A KEGG organism pathway
Organism: Sinorhizobium meliloti BL225C (Prokaryotes > Bacteria > Alphaproteobacteria > Sinorhizobium)
Projected from a reference pathway through KEGG orthologs, so not all of it need apply to this organism.
Only part of this genome's gene assignments is listed here.

Reactions
gamma-L-Glutamyl-L-cysteine => Glutathione. ATP + gamma-L-Glutamyl-L-cysteine + Glycine <=> ADP + Orthophosphate + Glutathione (R00497, EC 6.3.2.3). Catalysed by glutathione synthase: SinmeB_3444.
Glutathione => Cys-Gly + L-Glutamate. Glutathione + H2O <=> Cys-Gly + L-Glutamate (R00494, EC 3.4.19.13). Catalysed by gamma-glutamyltranspeptidase / glutathione hydrolase: SinmeB_4738.
Cys-Gly => Glycine + L-Cysteine. Cys-Gly + H2O <=> L-Cysteine + Glycine (R00899, EC 3.4.11.2). Catalysed by aminopeptidase N: SinmeB_0647.
Glutathione + L-Amino acid => (5-L-Glutamyl)-L-amino acid + Cys-Gly. Glutathione + L-Amino acid <=> Cys-Gly + (5-L-Glutamyl)-L-amino acid (R01262, EC 2.3.2.2). Catalysed by gamma-glutamyltranspeptidase / glutathione hydrolase: SinmeB_4738.
RX + Glutathione => R-S-Glutathione. RX + Glutathione <=> Halide + R-S-Glutathione (R03522, EC 2.5.1.18). Catalysed by glutathione S-transferase: SinmeB_0570, SinmeB_0572, SinmeB_0800, SinmeB_1879, SinmeB_1948, SinmeB_3037, SinmeB_3217, SinmeB_3409, SinmeB_3433, SinmeB_4255, SinmeB_4661, SinmeB_4948, SinmeB_5335, SinmeB_5678, SinmeB_6329.
R-S-Glutathione => R-S-Cysteinylglycine + L-Glutamate. R-S-Glutathione + H2O <=> R-S-Cysteinylglycine + L-Glutamate (R03916, EC 2.3.2.2). Catalysed by gamma-glutamyltranspeptidase / glutathione hydrolase: SinmeB_4738.
R-S-Cysteinylglycine => S-Substituted L-cysteine + Glycine. R-S-Cysteinylglycine + H2O <=> S-Substituted L-cysteine + Glycine (R04951, EC 3.4.11.2). Catalysed by aminopeptidase N: SinmeB_0647.
L-Ornithine => Putrescine. L-Ornithine <=> Putrescine + CO2 (R00670, EC 4.1.1.17). Catalysed by ornithine decarboxylase: SinmeB_2704.

The pathway described above: Glutathione metabolism - Sinorhizobium meliloti BL225C
KEGG pathway smq00480
Class: Metabolism > Metabolism of other amino acids
